Reactions with no subsystem in Fusicatenibacter saccharivorans (metagenomic species pangenome msp_0154) (part 3 of 3)
Subsystem of Gut microbiome atlas model msp_0154, a genome-scale metabolic model of Fusicatenibacter saccharivorans (metagenomic species pangenome msp_0154). It holds 493 reactions.

reaction | equation | compartment | EC | gene rule | PMID
diacylglycerol kinase (n-C14:1) | ATP + 1,2-Diacyl-sn-glycerol ditetradec-7-enoyl => ADP + 1,2-ditetradec-7-enoyl-sn-glycerol 3-phosphate | cytosol | 2.7.1.107 | - | -
diacylglycerol kinase (n-C16:0) | ATP + 1,2-Diacyl-sn-glycerol dihexadecanoyl => ADP + 1,2-dihexadecanoyl-sn-glycerol 3-phosphate | cytosol | 2.7.1.107 | - | -
diacylglycerol kinase (n-C16:1) | ATP + 1,2-Diacyl-sn-glycerol dihexadec-9-enoyl => ADP + 1,2-dihexadec-9-enoyl-sn-glycerol 3-phosphate | cytosol | 2.7.1.107 | - | -
diacylglycerol kinase (n-C18:0) | ATP + 1,2-Diacyl-sn-glycerol dioctadecanoyl => ADP + 1,2-dioctadecanoyl-sn-glycerol 3-phosphate | cytosol | 2.7.1.107 | - | -
diacylglycerol kinase (n-C18:1) | ATP + 1,2-Diacyl-sn-glycerol dioctadec-11-enoyl => ADP + 1,2-dioctadec-11-enoyl-sn-glycerol 3-phosphate | cytosol | 2.7.1.107 | - | -
enoyl-[acyl-carrier-protein] reductase (NADH) (n-C12:1) | NADH + H+ + trans-3-cis-5-dodecenoyl-[acyl-carrier protein] => NAD + cis-dodec-5-enoyl-[acyl-carrier protein] | cytosol | 1.3.1.9 | - | -
enoyl-[acyl-carrier-protein] reductase (NADPH) (n-C12:1) | NADPH + H+ + trans-3-cis-5-dodecenoyl-[acyl-carrier protein] => NADP + cis-dodec-5-enoyl-[acyl-carrier protein] | cytosol | 1.3.1.10 | - | -
enoyl-[acyl-carrier-protein] reductase (NADH) (n-C14:1) | NADH + H+ + trans-3-cis-7-myristoleoyl-[acyl-carrier protein] => NAD + Tetradecenoyl-ACP | cytosol | 1.3.1.9 | - | -
fatty-acyl-ACP hydrolase | H2O + Tetradecenoyl-ACP => H+ + ACP + tetradecenoate | cytosol | 3.1.2.14 | - | -
enoyl-[acyl-carrier-protein] reductase (NADPH) (n-C14:1) | NADPH + H+ + trans-3-cis-7-myristoleoyl-[acyl-carrier protein] => NADP + Tetradecenoyl-ACP | cytosol | 1.3.1.10 | - | -
enoyl-[acyl-carrier-protein] reductase (NADH) (n-C16:1) | NADH + H+ + trans-3-cis-9-palmitoleoyl-[acyl-carrier protein] => NAD + Hexadecenoyl-ACP | cytosol | 1.3.1.9 | - | -
fatty-acyl-ACP hydrolase | H2O + Hexadecenoyl-ACP => H+ + ACP + hexadecenoate | cytosol | 3.1.2.14 | - | -
enoyl-[acyl-carrier-protein] reductase (NADPH) (n-C16:1) | NADPH + H+ + trans-3-cis-9-palmitoleoyl-[acyl-carrier protein] => NADP + Hexadecenoyl-ACP | cytosol | 1.3.1.10 | - | -
enoyl-[acyl-carrier-protein] reductase (NADH) (n-C18:0) | NADH + H+ + trans-octadec-2-enoyl-[acyl-carrier protein] => NAD + Octadecanoyl-ACP | cytosol | 1.3.1.9 | - | -
enoyl-[acyl-carrier-protein] reductase (NADPH) (n-C18:0) | NADPH + H+ + trans-octadec-2-enoyl-[acyl-carrier protein] => NADP + Octadecanoyl-ACP | cytosol | 1.3.1.10 | - | -
enoyl-[acyl-carrier-protein] reductase (NADH) (n-C18:1) | NADH + H+ + trans-3-cis-11-vacceoyl-[acyl-carrier protein] => NAD + Octadecenoyl-ACP | cytosol | 1.3.1.9 | - | -
fatty-acyl-ACP hydrolase | H2O + Octadecenoyl-ACP => H+ + ACP + octadecenoate | cytosol | 3.1.2.14 | - | -
enoyl-[acyl-carrier-protein] reductase (NADPH) (n-C18:1) | NADPH + H+ + trans-3-cis-11-vacceoyl-[acyl-carrier protein] => NADP + Octadecenoyl-ACP | cytosol | 1.3.1.10 | - | -
3-hydroxyacyl-CoA dehydratase (3-hydroxyoctadecanoyl-CoA) | H2O + (2E)-Octadecenoyl-CoA => (S)-3-Hydroxyoctadecanoyl-CoA | cytosol | 4.2.1.17 | - | -
fatty-acid-CoA ligase (decanoate transport via vectoral Co-A coupling) | ATP + CoA + H+ + Decanoate => PPi + AMP + Decanoyl-CoA | cytosol | 6.2.1.3 | - | -
fatty-acid-CoA ligase (hexanoate transport via vectoral Co-A coupling) | ATP + CoA + H+ + Hexanoate => PPi + AMP + Hexanoyl-CoA | cytosol | 6.2.1.3 | - | -
fatty-acid-CoA ligase (octanoate transport via vectoral Co-A coupling) | ATP + CoA + H+ + octanoate => PPi + AMP + Octanoyl-CoA | cytosol | 6.2.1.3 | - | -
D-galactose 1-phosphatase | H2O + D-Galactose 1-phosphate => Phosphate + H+ + Galactose | cytosol | 3.1.3.10 | - | -
Glycerophosphodiester phosphodiesterase (Glycerophosphoserine) | H2O + Glycerophosphoserine => L-Serine + Glycerol-3-phosphate | cytosol | 3.1.4.46 | - | -
Phosphatidylserine syntase (Ecoli) | L-Serine + CDP-diacylglycerol => CMP + phosphatidylserine (Ecoli) | cytosol | 2.7.8.8 | - | -
Phosphatidylserine decarboxylase (Ecoli) | H+ + phosphatidylserine (Ecoli) => CO2 + Phosphatidylethanolamine (Ecoli) | cytosol | 4.1.1.65 | - | -
Lysophospholipase L1 (2-acylglycerophosphoethanolamine, n-C12:0) (periplasm) | H2O + 1-Acyl-sn-glycero-3-phosphoethanolamine dodecanoyl => H+ + Glycerophosphoethanolamine + ddca | cytosol | 3.1.1.5 | - | -
Lysophospholipase L1 (2-acylglycerophosphoethanolamine, n-C14:0) (periplasm) | H2O + 1-Acyl-sn-glycero-3-phosphoethanolamine tetradecanoyl => H+ + Glycerophosphoethanolamine + Myristic acid | cytosol | 3.1.1.5 | - | -
Lysophospholipase L1 (2-acylglycerophosphoethanolamine, n-C14:1) (periplasm) | H2O + 1-Acyl-sn-glycero-3-phosphoethanolamine tetradec-7-enoyl => H+ + Glycerophosphoethanolamine + tetradecenoate | cytosol | 3.1.1.5 | - | -
Lysophospholipase L1 (2-acylglycerophosphoethanolamine, n-C16:0) (periplasm) | H2O + 1-Acyl-sn-glycero-3-phosphoethanolamine hexadecanoyl => H+ + Palmitate + Glycerophosphoethanolamine | cytosol | 3.1.1.5 | - | -
Lysophospholipase L1 (2-acylglycerophosphoethanolamine, n-C16:1) (periplasm) | H2O + 1-Acyl-sn-glycero-3-phosphoethanolamine hexadec-9-enoyl => H+ + Glycerophosphoethanolamine + hexadecenoate | cytosol | 3.1.1.5 | - | -
Lysophospholipase L1 (2-acylglycerophosphoethanolamine, n-C18:0) (periplasm) | H2O + H+ + L-2-Lysophosphatidylethanolamine => Glycerophosphoethanolamine + ocdca | cytosol | 3.1.1.5 | - | -
Lysophospholipase L1 (2-acylglycerophosphoethanolamine, n-C18:1) (periplasm) | H2O + L-2-Lysophosphatidylethanolamine => H+ + Glycerophosphoethanolamine + octadecenoate | cytosol | 3.1.1.5 | - | -
Lysophospholipase L1 (2-acylglycerophosphoglycerol, n-C12:0) (periplasm) | H2O + 1-Acyl-sn-glycero-3-phosphoglycerol dodecanoyl => H+ + ddca + Glycerophosphoglycerol | cytosol | 3.1.1.5 | - | -
Glycerophosphodiester phosphodiesterase (Glycerophosphoglycerol) | H2O + Glycerophosphoglycerol => Glycerol-3-phosphate + Glycerol | cytosol | 3.1.4.46 | - | -
Lysophospholipase L1 (2-acylglycerophosphoglycerol, n-C14:0) (periplasm) | H2O + 1-Acyl-sn-glycero-3-phosphoglycerol tetradecanoyl => H+ + Glycerophosphoglycerol + Myristic acid | cytosol | 3.1.1.5 | - | -
Lysophospholipase L1 (2-acylglycerophosphoglycerol, n-C14:1) (periplasm) | H2O + 1-Acyl-sn-glycero-3-phosphoglycerol tetradec-7-enoyl => H+ + Glycerophosphoglycerol + tetradecenoate | cytosol | 3.1.1.5 | - | -
Lysophospholipase L1 (2-acylglycerophosphoglycerol, n-C16:0) (periplasm) | H2O + 1-Acyl-sn-glycero-3-phosphoglycerol hexadecanoyl => H+ + Palmitate + Glycerophosphoglycerol | cytosol | 3.1.1.5 | - | -
Lysophospholipase L1 (2-acylglycerophosphoglycerol, n-C16:1) (periplasm) | H2O + 1-Acyl-sn-glycero-3-phosphoglycerol hexadec-9-enoyl => H+ + Glycerophosphoglycerol + hexadecenoate | cytosol | 3.1.1.5 | - | -
Lysophospholipase L1 (2-acylglycerophosphoglycerol, n-C18:0) (periplasm) | H2O + 1-Acyl-sn-glycero-3-phosphoglycerol octadecanoyl => H+ + ocdca + Glycerophosphoglycerol | cytosol | 3.1.1.5 | - | -
Lysophospholipase L1 (2-acylglycerophosphoglycerol, n-C18:1) (periplasm) | H2O + 1-Acyl-sn-glycero-3-phosphoglycerol octadec-11-enoyl => H+ + Glycerophosphoglycerol + octadecenoate | cytosol | 3.1.1.5 | - | -
Lysophospholipase L2 (2-acylglycerophosphotidate, n-C12:0) | H2O + 2-dodecanoyl-sn-glycerol 3-phosphate => H+ + Glycerol-3-phosphate + ddca | cytosol | 3.1.1.5 | - | -
Lysophospholipase L2 (2-acylglycerophosphotidate, n-C14:0) | H2O + 2-tetradecanoyl-sn-glycerol 3-phosphate => H+ + Glycerol-3-phosphate + Myristic acid | cytosol | 3.1.1.5 | - | -
Lysophospholipase L2 (2-acylglycerophosphotidate, n-C14:1) | H2O + 2-tetradec-7-enoyl-sn-glycerol 3-phosphate => H+ + Glycerol-3-phosphate + tetradecenoate | cytosol | 3.1.1.5 | - | -
Lysophospholipase L2 (2-acylglycerophosphotidate, n-C16:0) | H2O + 2-hexadecanoyl-sn-glycerol 3-phosphate => H+ + Glycerol-3-phosphate + Palmitate | cytosol | 3.1.1.5 | - | -
Lysophospholipase L2 (2-acylglycerophosphotidate, n-C16:1) | H2O + 2-hexadec-9-enoyl-sn-glycerol 3-phosphate => H+ + Glycerol-3-phosphate + hexadecenoate | cytosol | 3.1.1.5 | - | -
Lysophospholipase L2 (2-acylglycerophosphotidate, n-C18:0) | H2O + 2-octadecanoyl-sn-glycerol 3-phosphate => H+ + Glycerol-3-phosphate + ocdca | cytosol | 3.1.1.5 | - | -
Lysophospholipase L2 (2-acylglycerophosphotidate, n-C18:1) | H2O + 2-octadec-11-enoyl-sn-glycerol 3-phosphate => H+ + Glycerol-3-phosphate + octadecenoate | cytosol | 3.1.1.5 | - | -
Lysophospholipase L2 (2-acylglycerophosphoethanolamine, n-C12:0) | H2O + 2-Acyl-sn-glycero-3-phosphoethanolamine dodecanoyl => H+ + Glycerophosphoethanolamine + ddca | cytosol | 3.1.1.5 | - | -
Lysophospholipase L2 (2-acylglycerophosphoethanolamine, n-C14:0) | H2O + 2-Acyl-sn-glycero-3-phosphoethanolamine tetradecanoyl => H+ + Glycerophosphoethanolamine + Myristic acid | cytosol | 3.1.1.5 | - | -
Lysophospholipase L2 (2-acylglycerophosphoethanolamine, n-C14:1) | H2O + 2-Acyl-sn-glycero-3-phosphoethanolamine tetradec-7-enoyl => H+ + Glycerophosphoethanolamine + tetradecenoate | cytosol | 3.1.1.5 | - | -
Lysophospholipase L2 (2-acylglycerophosphoethanolamine, n-C16:0) | H2O + 2-Acyl-sn-glycero-3-phosphoethanolamine (n-C16:0) => H+ + Palmitate + Glycerophosphoethanolamine | cytosol | 3.1.1.5 | - | -
Lysophospholipase L2 (2-acylglycerophosphoethanolamine, n-C16:1) | H2O + 2-Acyl-sn-glycero-3-phosphoethanolamine hexadec-9-enoyl => H+ + Glycerophosphoethanolamine + hexadecenoate | cytosol | 3.1.1.5 | - | -
Lysophospholipase L2 (2-acylglycerophosphoethanolamine, n-C18:0) | H2O + 2-Acyl-sn-glycero-3-phosphoethanolamine (n-C18:0) => H+ + Glycerophosphoethanolamine + ocdca | cytosol | 3.1.1.5 | - | -
Lysophospholipase L2 (2-acylglycerophosphoethanolamine, n-C18:1) | H2O + 2-Acyl-sn-glycero-3-phosphoethanolamine octadec-11-enoyl => H+ + Glycerophosphoethanolamine + octadecenoate | cytosol | 3.1.1.5 | - | -
Lysophospholipase L2 (2-acylglycerophosphoglycerol, n-C12:0) | H2O + 2-Acyl-sn-glycero-3-phosphoglycerol dodecanoyl => H+ + ddca + Glycerophosphoglycerol | cytosol | 3.1.1.5 | - | -
Lysophospholipase L2 (2-acylglycerophosphoglycerol, n-C14:0) | H2O + 2-Acyl-sn-glycero-3-phosphoglycerol tetradecanoyl => H+ + Glycerophosphoglycerol + Myristic acid | cytosol | 3.1.1.5 | - | -
Lysophospholipase L2 (2-acylglycerophosphoglycerol, n-C14:1) | H2O + 2-Acyl-sn-glycero-3-phosphoglycerol tetradec-7-enoyl => H+ + Glycerophosphoglycerol + tetradecenoate | cytosol | 3.1.1.5 | - | -
Lysophospholipase L2 (2-acylglycerophosphoglycerol, n-C16:0) | H2O + 2-Acyl-sn-glycero-3-phosphoglycerol hexadecanoyl => H+ + Palmitate + Glycerophosphoglycerol | cytosol | 3.1.1.5 | - | -
Lysophospholipase L2 (2-acylglycerophosphoglycerol, n-C16:1) | H2O + 2-Acyl-sn-glycero-3-phosphoglycerol hexadec-9-enoyl => H+ + Glycerophosphoglycerol + hexadecenoate | cytosol | 3.1.1.5 | - | -
Lysophospholipase L2 (2-acylglycerophosphoglycerol, n-C18:0) | H2O + 2-Acyl-sn-glycero-3-phosphoglycerol octadecanoyl => H+ + ocdca + Glycerophosphoglycerol | cytosol | 3.1.1.5 | - | -
Lysophospholipase L2 (2-acylglycerophosphoglycerol, n-C18:1) | H2O + 2-Acyl-sn-glycero-3-phosphoglycerol octadec-11-enoyl => H+ + Glycerophosphoglycerol + octadecenoate | cytosol | 3.1.1.5 | - | -
Lysyl-tRNA synthetase | ATP + L-Lysine + H+ + tRNA(Lys) => PPi + AMP + L-Lysine-tRNA (Lys) | cytosol | 6.1.1.6 | - | -
murein L,D-carboxypeptidase (murein5px4p) (periplasm) | H2O + two disacharide linked murein units, pentapeptide crosslinked tetrapeptide (A2pm->D-ala) (middle of chain) <=> Ala-Ala + two disacharide linked murein units, tripeptide crosslinked tetrapeptide (A2pm->D-ala) (middle of chain) | cytosol | 3.4.17.13 | - | -
murein L,D-carboxypeptidase (murein5p5p) (periplasm) | H2O + two linked disacharide pentapeptide murein units (uncrosslinked, middle of chain) <=> Ala-Ala + two linked disacharide pentapeptide and tripeptide murein units (uncrosslinked, middle of chain) | cytosol | 3.4.17.13 | - | -
murein L,D-carboxypeptidase (murein5px3p) (periplasm) | H2O + two disacharide linked murein units, pentapeptide corsslinked tripeptide (A2pm->A2pm) (middle of chain) <=> Ala-Ala + two disacharide linked murein units, tripeptide crosslinked tripeptide (A2pm->A2pm) (middle of chain) | cytosol | 3.4.17.13 | - | -
5'-nucleotidase (dIMP) | H2O + dIMP => Phosphate + H+ + Deoxyinosine | cytosol | 3.1.3.5 | - | -
Nucleoside triphosphate tripolyhydrolase | H2O + GTP => H+ + Guanosine + Triphosphate | cytosol | 3.1.5.1 | - | -
polyphosphate kinase | ATP + Phosphate + H+ <=> ADP + PPi | cytosol | 2.7.4.1 | - | -
L-sorbitol dehydrogenase (L-sorbose-producing) | NADH + H+ + L-Sorbose => NAD + D-Gulitol | cytosol | 1.1.1.14 | - | -
1,4-alpha-glucan branching enzyme | Amylose <=> Glycogen | cytosol | 2.4.1.18 | - | -
cpd00155 phosphorylase | Phosphate + H+ + Glycogen <=> Glucose-1-phosphate + glycogen(n-1) | cytosol | 2.4.1.1 | - | -
glycogen phosphorylase | Phosphate + H+ + branching glycogen <=> Glucose-1-phosphate + glycogen(n-1)branch | cytosol | 2.4.1.1 | - | -
glycogen synthase (ADPGlc) | ADPglucose + glycogen(n-1) <=> ADP + Glycogen | cytosol | 2.4.1.21 | - | -
1,4-alpha-glucan branching enzyme (glycogen -> bglycogen) | Glycogen <=> branching glycogen | cytosol | 2.4.1.18 | - | -
glycogen synthase (UDPGlc) | UDP-glucose + glycogen(n-1) <=> UDP + Glycogen | cytosol | 2.4.1.11 | - | -
fatty-acid--CoA ligase (n-C26:0), peroxisomal | ATP + CoA + H+ + hexacosanoate => PPi + AMP + Hexacosanoyl-CoA | cytosol | 6.2.1.3 | - | -
fatty-acid--CoA ligase (n-C24:0), peroxisomal | ATP + CoA + H+ + tetracosanoate => PPi + AMP + Lignoceroyl-CoA | cytosol | 6.2.1.3 | - | -
fatty-acyl-ACP hydrolase | H2O + Octadecynoyl-ACP => H+ + ACP + octadecynoate | cytosol | 3.1.2.14 | - | -
fatty-acid--CoA ligase (octadecynoate) | ATP + CoA + H+ + octadecynoate => PPi + AMP + Octadecynoyl-CoA | cytosol | 6.2.1.3 | - | -
3-hydroxyacyl-CoA dehydratase (3-hydroxyhexacosyl-CoA), peroxisomal | H2O + trans-Hexacos-2-enoyl-CoA <=> (S)-3-Hydroxyhexacosyl-CoA | cytosol | 4.2.1.17 | - | -
NADH dehydrogenase, mitochondrial | NADH + H+ + Ubiquinone-6 => NAD + Ubiquinol-6 | cytosol | 1.6.99.3 | - | -
biotin synthase | S + Dethiobiotin => 2 H+ + BIOT | cytosol | 2.8.1.6 | - | -
cytosine 5-methyltransferase | S-Adenosyl-L-methionine + Cytosine => S-Adenosyl-homocysteine + H+ + 5-Methylcytosine | cytosol | 2.1.1.37 | - | -
dihydroxy-acid dehydratase (2,3-dihydroxy-3-methylpentanoate) | 2,3-Dihydroxy-3-methylvalerate => H2O + (R)-2-Oxo-3-methylpentanoate | cytosol | 4.2.1.9 | - | -
alpha-amylase | Starch <=> Dextrin | cytosol | 3.2.1.1 | - | -
alpha-N-arabinofuranosidase | 2 H2O + Arabinan <=> 3 L-Arabinose | cytosol | 3.2.1.55 | - | -
Salicin 6-phosphate glucohydrolase | H2O + Salicin-6P => D-glucose-6-phosphate + Saligenin | cytosol | 3.2.1.86 | - | -
xylan 1,4-beta-xylosidase | H2O + 1,4-beta-D-Xylan <=> Xylose | cytosol | 3.2.1.37 | - | -
fatty-acid--CoA ligase (Iso-C16:1) | ATP + CoA + Fatty acid (Iso-C16:1) => PPi + AMP + Iso-C16:1 CoA | cytosol | 6.2.1.3 | - | -
fatty-acid--CoA ligase (anteiso-C17:1) | ATP + CoA + Fatty acid (Anteiso-C17:1) => PPi + AMP + Anteiso-C17:1 CoA | cytosol | 6.2.1.3 | - | -
fatty-acid--CoA ligase (Iso-C17:1) | ATP + CoA + Fatty acid (Iso-C17:1) => PPi + AMP + Iso-C17:1 CoA | cytosol | 6.2.1.3 | - | -
dCMP deaminase (CMP) | H2O + CMP + H+ => NH3 + UMP | cytosol | 3.5.4.12 | - | -
NAD kinase (GTP) | NAD + GTP => NADP + GDP | cytosol | 2.7.1.23 | - | -
NAD kinase (dGTP) | NAD + dGTP => NADP + dGDP | cytosol | 2.7.1.23 | - | -
NAD kinase (dTTP) | NAD + TTP => NADP + dTDP | cytosol | 2.7.1.23 | - | -
2,3-diketo-5-methylthio-1-phosphopentane degradation reaction | 3 H2O + 2,3-diketo5-methylthio-1-phosphopentane => Phosphate + Formate + 7 H+ + 4-methylthio 2-oxobutyrate | cytosol | - | - | -
cob(I)alamin adenosyltransferase | H2O + ATP + Cbl <=> Phosphate + PPi + Calomide | cytosol | 2.5.1.17 | - | -
CDP-glycerol:poly(glycerophosphate) glycerophosphotransferase | 45 CDPglycerol + N-Acetyl-beta-D-mannosaminyl-1,4-N-acetyl-D- glucosaminyldiphosphoundecaprenol => 45 CMP + Prenol-45n teichoic acid | cytosol | 2.7.8.12 | - | -
Poly(glycerol-phosphate) alpha-glucosyltransferase | 45 UDP-glucose + Prenol-45n teichoic acid => 45 UDP + Prenol-45n teichoic acid-glucose substituted | cytosol | 2.4.1.52 | - | -
Teichoic acid (unsubstituted) export | Prenol-45n teichoic acid + Peptidoglycan polymer (n-1 subunits) => Undecaprenylphosphate + glycerol teichoic acid (n=45), linked, unsubstituted | cytosol | 3.6.3.40 | - | -
isoheptadecanoyl-phosphatidylserine decarboxylase | CO2 + Diisoheptadecanoylphosphatidylethanolamine => 2 H+ + Diisoheptadecanoylphosphatidylserine | cytosol | 4.1.1.65 | - | -
anteisoheptadecanoyl-phosphatidylserine decarboxylase | CO2 + Dianteisoheptadecanoylphosphatidylethanolamine => 2 H+ + Dianteisoheptadecanoylphosphatidylserine | cytosol | 4.1.1.65 | - | -
isotetradecanoyl-phosphatidylserine decarboxylase | CO2 + Diisotetradecanoylphosphatidylethanolamine => 2 H+ + Diisotetradecanoylphosphatidylserine | cytosol | 4.1.1.65 | - | -
isopentadecanoyl-phosphatidylserine decarboxylase | CO2 + Diisopentadecanoylphosphatidylethanolamine => 2 H+ + Diisopentadecanoylphosphatidylserine | cytosol | 4.1.1.65 | - | -
anteisopentadecanoyl-phosphatidylserine decarboxylase | CO2 + Dianteisopentadecanoylphosphatidylethanolamine => 2 H+ + Dianteisopentadecanoylphosphatidylserine | cytosol | 4.1.1.65 | - | -
isohexadecanoyl-phosphatidylserine decarboxylase | CO2 + Diisohexadecanoylphosphatidylethanolamine => 2 H+ + Diisohexadecanoylphosphatidylserine | cytosol | 4.1.1.65 | - | -
isoheptadecanoyl-Diacylglycerol kinase | ATP + 1,2-Diisoheptadecanoyl-sn-glycerol => ADP + 1,2-diisoheptadecanoyl-sn-glycerol 3-phosphate | cytosol | 2.7.1.107 | - | -
anteisoheptadecanoyl-Diacylglycerol kinase | ATP + 1,2-Dianteisoheptadecanoyl-sn-glycerol => ADP + 1,2-dianteisoheptadecanoyl-sn-glycerol 3-phosphate | cytosol | 2.7.1.107 | - | -
isotetradecanoyl-Diacylglycerol kinase | ATP + 1,2-Diisotetradecanoyl-sn-glycerol => ADP + 1,2-diisotetradecanoyl-sn-glycerol 3-phosphate | cytosol | 2.7.1.107 | - | -
isopentadecanoyl-Diacylglycerol kinase | ATP + 1,2-Diisopentadecanoyl-sn-glycerol => ADP + 1,2-diisopentadecanoyl-sn-glycerol 3-phosphate | cytosol | 2.7.1.107 | - | -
anteisopentadecanoyl-Diacylglycerol kinase | ATP + 1,2-Dianteisopentadecanoyl-sn-glycerol => ADP + 1,2-dianteisopentadecanoyl-sn-glycerol 3-phosphate | cytosol | 2.7.1.107 | - | -
isohexadecanoyl-Diacylglycerol kinase | ATP + 1,2-Diisohexadecanoyl-sn-glycerol => ADP + 1,2-diisohexadecanoyl-sn-glycerol 3-phosphate | cytosol | 2.7.1.107 | - | -
palmitoyl-lipoteichoic acid synthesis (n=24), linked, unsubstituted | 24 CDPglycerol + Diglucosyl-1,2 dipalmitoylglycerol => 24 CMP + Palmitoyllipoteichoic acid (n=24), linked, unsubstituted | cytosol | 2.7.8.12 | - | -
palmitoyl-lipoteichoic acid synthesis (n=24), linked, glucose substituted | 24 UDP-glucose + Palmitoyllipoteichoic acid (n=24), linked, unsubstituted => 24 UDP + Palmitoyllipoteichoic acid (n=24), linked, glucose substituted | cytosol | 2.4.1.52 | - | -
myristoyl-lipoteichoic acid synthesis (n=24), linked, unsubstituted | 24 CDPglycerol + Diglucosyl-1,2 dimyristoylglycerol => 24 CMP + Myristoyllipoteichoic acid (n=24), linked, unsubstituted | cytosol | 2.7.8.12 | - | -
myristoyl-lipoteichoic acid synthesis (n=24), linked, glucose substituted | 24 UDP-glucose + Myristoyllipoteichoic acid (n=24), linked, unsubstituted => 24 UDP + Myristoyllipoteichoic acid (n=24), linked, glucose substituted | cytosol | 2.4.1.52 | - | -
stearoyl-lipoteichoic acid synthesis (n=24), linked, unsubstituted | 24 CDPglycerol + Diglucosyl-1,2 distearoylglycerol => 24 CMP + Stearoyllipoteichoic acid (n=24), linked, unsubstituted | cytosol | 2.7.8.12 | - | -
stearoyl-lipoteichoic acid synthesis (n=24), linked, glucose substituted | 24 UDP-glucose + Stearoyllipoteichoic acid (n=24), linked, unsubstituted => 24 UDP + Stearoyllipoteichoic acid (n=24), linked, glucose substituted | cytosol | 2.4.1.52 | - | -
isoheptadecanoyl-lipoteichoic acid synthesis (n=24), linked, unsubstituted | 24 CDPglycerol + Diglucosyl-1,2 diisoheptadecanoylglycerol => 24 CMP + Isoheptadecanoyllipoteichoic acid (n=24), linked, unsubstituted | cytosol | 2.7.8.12 | - | -
isoheptadecanoyl-lipoteichoic acid synthesis (n=24), linked, glucose substituted | 24 UDP-glucose + Isoheptadecanoyllipoteichoic acid (n=24), linked, unsubstituted => 24 UDP + Isoheptadecanoyllipoteichoic acid (n=24), linked, glucose substituted | cytosol | 2.4.1.52 | - | -
anteisoheptadecanoyl-lipoteichoic acid synthesis (n=24), linked, unsubstituted | 24 CDPglycerol + Diglucosyl-1,2 dianteisoheptadecanoylglycerol => 24 CMP + Anteisoheptadecanoyllipoteichoic acid (n=24), linked, unsubstituted | cytosol | 2.7.8.12 | - | -
anteisoheptadecanoyl-lipoteichoic acid synthesis (n=24), linked, glucose substituted | 24 UDP-glucose + Anteisoheptadecanoyllipoteichoic acid (n=24), linked, unsubstituted => 24 UDP + Anteisoheptadecanoyllipoteichoic acid (n=24), linked, glucose substituted | cytosol | 2.4.1.52 | - | -
isotetradecanoyl-lipoteichoic acid synthesis (n=24), linked, unsubstituted | 24 CDPglycerol + Diglucosyl-1,2 diisotetradecanoylglycerol => 24 CMP + Isotetradecanoyllipoteichoic acid (n=24), linked, unsubstituted | cytosol | 2.7.8.12 | - | -
isotetradecanoyl-lipoteichoic acid synthesis (n=24), linked, glucose substituted | 24 UDP-glucose + Isotetradecanoyllipoteichoic acid (n=24), linked, unsubstituted => 24 UDP + Isotetradecanoyllipoteichoic acid (n=24), linked, glucose substituted | cytosol | 2.4.1.52 | - | -
isopentadecanoyl-lipoteichoic acid synthesis (n=24), linked, unsubstituted | 24 CDPglycerol + Diglucosyl-1,2 diisopentadecanoylglycerol => 24 CMP + Isopentadecanoyllipoteichoic acid (n=24), linked, unsubstituted | cytosol | 2.7.8.12 | - | -
isopentadecanoyl-lipoteichoic acid synthesis (n=24), linked, glucose substituted | 24 UDP-glucose + Isopentadecanoyllipoteichoic acid (n=24), linked, unsubstituted => 24 UDP + Isopentadecanoyllipoteichoic acid (n=24), linked, glucose substituted | cytosol | 2.4.1.52 | - | -
anteisopentadecanoyl-lipoteichoic acid synthesis (n=24), linked, unsubstituted | 24 CDPglycerol + Diglucosyl-1,2 dianteisopentadecanoylglycerol => 24 CMP + Anteisopentadecanoyllipoteichoic acid (n=24), linked, unsubstituted | cytosol | 2.7.8.12 | - | -
anteisopentadecanoyl-lipoteichoic acid synthesis (n=24), linked, glucose substituted | 24 UDP-glucose + Anteisopentadecanoyllipoteichoic acid (n=24), linked, unsubstituted => 24 UDP + Anteisopentadecanoyllipoteichoic acid (n=24), linked, glucose substituted | cytosol | 2.4.1.52 | - | -
isohexadecanoyl-lipoteichoic acid synthesis (n=24), linked, unsubstituted | 24 CDPglycerol + Diglucosyl-1,2 diisohexadecanoylglycerol => 24 CMP + Isohexadecanoyllipoteichoic acid (n=24), linked, unsubstituted | cytosol | 2.7.8.12 | - | -
isohexadecanoyl-lipoteichoic acid synthesis (n=24), linked, glucose substituted | 24 UDP-glucose + Isohexadecanoyllipoteichoic acid (n=24), linked, unsubstituted => 24 UDP + Isohexadecanoyllipoteichoic acid (n=24), linked, glucose substituted | cytosol | 2.4.1.52 | - | -
fatty-acid--CoA ligase (Iso-C14:0) | ATP + CoA + H+ + fa1 => PPi + AMP + Iso-C14:0 CoA | cytosol | 6.2.1.3 | - | -
fatty-acid--CoA ligase (anteiso-C15:0) | ATP + CoA + H+ + fa4 => PPi + AMP + Anteiso-C15:0 CoA | cytosol | 6.2.1.3 | - | -
fatty-acid--CoA ligase (Iso-C15:0) | ATP + CoA + H+ + fa3 => PPi + AMP + Iso-C15:0 CoA | cytosol | 6.2.1.3 | - | -
fatty-acid--CoA ligase (Iso-C16:0) | ATP + CoA + H+ + fa6 => PPi + AMP + Iso-C16:0 CoA | cytosol | 6.2.1.3 | - | -
fatty-acid--CoA ligase (anteiso-C17:0) | ATP + CoA + H+ + fa12 => PPi + AMP + Anteiso-C17:0 CoA | cytosol | 6.2.1.3 | - | -
fatty-acid--CoA ligase (Iso-C17:0) | ATP + CoA + H+ + fa11 => PPi + AMP + Iso-C17:0 CoA | cytosol | 6.2.1.3 | - | -
Ferrochelatase | Protoporphyrin + Iron(II) mycobactin T <=> Heme + 2 H+ + mycobactin T | cytosol | - | - | -
ferrochelatase | Fe2+ + Protoporphyrin <=> Heme + 2 H+ | cytosol | - | - | -
Mycobactin Fe transfer | Iron(II) mycobactin T <=> Fe2+ + mycobactin T | cytosol | - | - | -
3-dehydroquinate dehydratase | 5-Dehydroquinate => H2O + 5-Dehydroshikimate | cytosol | - | - | -
Shikimate:NADP+ 5-oxidoreductase | NADPH + H+ + 5-Dehydroshikimate => NADP + Shikimate | cytosol | 1.1.1.25 | - | -
S-Adenosyl-L-methionine:tRNA (guanine-N1-)-methyltransferase | S-Adenosyl-L-methionine + tRNA guanine => S-Adenosyl-homocysteine + H+ + tRNA containing N1-methylguanine | cytosol | 2.1.1.31 | - | -
S-Adenosyl-L-methionine:tRNA (guanine-N7-)-methyltransferase | S-Adenosyl-L-methionine + tRNA guanine => S-Adenosyl-homocysteine + tRNA containing N7-methylguanine | cytosol | 2.1.1.33 | - | -
rxn11599 | H2O + Penicillin G => H+ + Benzylpenicilloic acid | cytosol | 3.5.2.6 | - | -
4-(phosphonooxy)threonine:NAD oxidoreductase | NAD + 4-(Phosphonooxy)-threonine <=> NADH + CO2 + 3-Amino-2-oxopropyl phosphate | cytosol | 1.1.1.262 | - | -
adenine phosphoribosyltransferase | PPi + AICAR <=> PRPP + C04051 | cytosol | 2.4.2.7 | - | -
Spermidine synthase | S-Adenosyl-L-methionine + Putrescine => CO2 + 5-Methylthioadenosine + Spermidine | cytosol | - | - | -
3-Hydroxybutyryl-CoA-hydratase | H2O + Crotonyl-CoA <=> 3-Hydroxybutyryl-CoA | cytosol | - | - | -
3-Hydroxybutyryl-CoA-reductase | NAD + 3-Hydroxybutyryl-CoA <=> NADH + H+ + Acetoacetyl-CoA | cytosol | - | - | -
ferredoxin-NADP reductase | NADP + H+ + ferrodoxin (reduced form 4:2) <=> NADPH + ferrodoxin (oxidized form 4:2) | cytosol | 1.18.1.2 | - | -
NADH dehydrogenase (methylmenaquinone7 & no proton) | NADH + H+ + methylmenaquinone 7 => NAD + methymenaquinol 7 | cytosol | 1.6.99.3 | - | -
proline oxidase | L-Proline + Ubiquinone-8 => H+ + 1-Pyrroline-5-carboxylate + Ubiquinol-8 | cytosol | 1.5.1.2 | - | -
Peptidoglycan subunit synthesis | 2 Undecaprenyl-diphospho-N-acetylmuramoyl--N-acetylglucosamine-L-ala-D-glu-meso-2-6-diaminopimeloyl-D-ala-D-ala => 2 H+ + 2 Bactoprenyl diphosphate + two linked disacharide pentapeptide murein units (uncrosslinked, middle of chain) | cytosol | - | - | -
ATP:N-acetyl-D-hexosamine 1-phosphotransferase | ATP + N-Acetyl-D-hexosamine <=> ADP + N-Acetyl-alpha-D-hexosamine 1-phosphate | cytosol | 2.7.1.162 | - | -
[enzyme]-S-sulfanylcysteine:tRNA-uridine sulfurtransferase(ATP-hydrolysing) | ATP + tRNA uridine + C15812 <=> PPi + AMP + C15811 + tRNA containing s2U | cytosol | 2.8.1.4 | - | -
ATP:[protein]-L-tyrosine O-phosphotransferase (receptor-type) | ATP + Protein tyrosine => ADP + Protein tyrosine phosphate | cytosol | 2.7.10.1, 2.7.10.2, 2.7.12.1, 2.7.12.2 | - | -
Protein-tyrosine-phosphate phosphohydrolase | H2O + Protein tyrosine phosphate => Phosphate + H+ + Protein tyrosine | cytosol | 3.1.3.48 | - | -
indolepyruvate ferredoxin oxidoreductase (hydroxyphenylpyvurate) | CoA + p-hydroxyphenylpyruvate + 2 ferredoxin (oxidized) 2[4Fe-4S] <=> CO2 + H+ + 4-Hydroxyphenylacetyl-CoA + 2 ferredoxin (reduced) 2[4Fe-4S] | cytosol | - | - | -
Ech Hydrogenase | ferredoxin (reduced) 2[4Fe-4S] <=> ferredoxin (oxidized) 2[4Fe-4S] | cytosol | - | - | -